One subsystem of The Consensus Genome-Scale Metabolic Model of Yeast (hongzhonglu/digital_cell_course), a genome-scale metabolic model of Saccharomyces cerevisiae S288C: 134 reactions and 22 genes (part 1 of 2).

1. alcohol dehydrogenase (glycerol, NADP), EC 1.1.1.-, 1.1.1.21
   D-glyceraldehyde + H+ + NADPH => glycerol + NADP(+)  (cytoplasm)
   Genes: YPR1 [YDR368W] or GRE3 [YHR104W]
   Evidence: PMID 12210903

2. dihydroxyacetone kinase, EC 2.7.1.28, 2.7.1.29
   ATP + glycerone => ADP + dihydroxyacetone phosphate + H+  (cytoplasm)
   Genes: DAK2 [YFL053W] or DAK1 [YML070W]

3. glycerol-3-phosphatase, EC 3.1.3.21
   glycerol 3-phosphate + H2O => glycerol + phosphate  (cytoplasm)
   Genes: GPP2 [YER062C] or GPP1 [YIL053W]

4. glycerol-3-phosphate acyltransferase (16:0), ER membrane, EC 2.3.1.15, 2.3.1.42
   2 H+ + palmitoyl-CoA + glycerol 3-phosphate => CoA + 1-acyl-sn-glycerol 3-phosphate (16:0)  (endoplasmic reticulum membrane)
   Genes: SCT1 [YBL011W] or GPT2 [YKR067W]
   Evidence: PMID 22345606
   Note: model.S(1281,1000) curated (PR #222)

5. 1-acyl-sn-glycerol-3-phosphate acyltransferase (1-16:0, 2-16:1), ER membrane, EC 2.3.1.23, 2.3.1.51
   palmitoleoyl-CoA(4-) + 1-acyl-sn-glycerol 3-phosphate (16:0) => CoA + phosphatidate (1-16:0, 2-16:1)  (endoplasmic reticulum membrane)
   Genes: ALE1 [YOR175C]
   Evidence: PMID 22345606

6. glycerol-3-phosphate acyltransferase (16:1), ER membrane, EC 2.3.1.15, 2.3.1.42
   2 H+ + palmitoleoyl-CoA(4-) + glycerol 3-phosphate => CoA + 1-acyl-sn-glycerol 3-phosphate (16:1)  (endoplasmic reticulum membrane)
   Genes: SCT1 [YBL011W] or GPT2 [YKR067W]
   Evidence: PMID 22345606
   Note: model.S(1281,1001) curated (PR #222)

7. 1-acyl-sn-glycerol-3-phosphate acyltransferase (1-16:1, 2-16:1), ER membrane, EC 2.3.1.23, 2.3.1.51
   palmitoleoyl-CoA(4-) + 1-acyl-sn-glycerol 3-phosphate (16:1) => CoA + phosphatidate (1-16:1, 2-16:1)  (endoplasmic reticulum membrane)
   Genes: ALE1 [YOR175C]
   Evidence: PMID 22345606

8. PA phosphatase (1-16:1, 2-16:1), ER membrane, EC 3.1.3.4
   H2O + phosphatidate (1-16:1, 2-16:1) => 2 H+ + phosphate + diglyceride (1-16:1, 2-16:1)  (endoplasmic reticulum membrane)
   Genes: PAH1 [YMR165C]
   Evidence: PMID 22345606
   Note: model.S(1281,1038) curated (PR #222)

9. diacylglycerol acyltransferase (1-16:1, 2-16:1, 3-16:0), ER membrane, EC 2.3.1.20, 2.3.1.22, 2.3.1.26
   palmitoyl-CoA + diglyceride (1-16:1, 2-16:1) => CoA + triglyceride (1-16:1, 2-16:1, 3-16:0)  (endoplasmic reticulum membrane)
   Genes: ARE1 [YCR048W] or ARE2 [YNR019W] or DGA1 [YOR245C]
   Evidence: PMID 22345606

10. diacylglycerol acyltransferase (1-16:1, 2-16:1, 3-16:1), ER membrane, EC 2.3.1.20, 2.3.1.22, 2.3.1.26
   palmitoleoyl-CoA(4-) + diglyceride (1-16:1, 2-16:1) => CoA + triglyceride (1-16:1, 2-16:1, 3-16:1)  (endoplasmic reticulum membrane)
   Genes: ARE1 [YCR048W] or ARE2 [YNR019W] or DGA1 [YOR245C]
   Evidence: PMID 22345606

11. diacylglycerol acyltransferase (1-16:1, 2-16:1, 3-18:0), ER membrane, EC 2.3.1.20, 2.3.1.22, 2.3.1.26
   stearoyl-CoA + diglyceride (1-16:1, 2-16:1) => CoA + triglyceride (1-16:1, 2-16:1, 3-18:0)  (endoplasmic reticulum membrane)
   Genes: ARE1 [YCR048W] or ARE2 [YNR019W] or DGA1 [YOR245C]
   Evidence: PMID 22345606

12. diacylglycerol acyltransferase (1-16:1, 2-16:1, 3-18:1), ER membrane, EC 2.3.1.20, 2.3.1.22, 2.3.1.26
   oleoyl-CoA + diglyceride (1-16:1, 2-16:1) => CoA + triglyceride (1-16:1, 2-16:1, 3-18:1)  (endoplasmic reticulum membrane)
   Genes: ARE1 [YCR048W] or ARE2 [YNR019W] or DGA1 [YOR245C]
   Evidence: PMID 22345606

13. PC (1-16:1, 2-18:1) diacylglycerol (1-16:1, 2-16:1) acyltransferase, ER membrane, EC 2.3.1.158
   diglyceride (1-16:1, 2-16:1) + phosphatidylcholine (1-16:1, 2-18:1) <=> triglyceride (1-16:1, 2-16:1, 3-18:1) + 1-acylglycerophosphocholine (16:1)  (endoplasmic reticulum membrane)
   Genes: LRO1 [YNR008W]
   Evidence: PMID 22345606

14. glycerol-3-phosphate acyltransferase (18:0), ER membrane, EC 2.3.1.15, 2.3.1.42
   2 H+ + stearoyl-CoA + glycerol 3-phosphate => CoA + 1-acyl-sn-glycerol 3-phosphate (18:0)  (endoplasmic reticulum membrane)
   Genes: GPT2 [YKR067W]
   Evidence: PMID 22345606
   Note: model.S(1281,1002) curated (PR #222)

15. 1-acyl-sn-glycerol-3-phosphate acyltransferase (1-18:0, 2-16:1), ER membrane, EC 2.3.1.23, 2.3.1.51
   palmitoleoyl-CoA(4-) + 1-acyl-sn-glycerol 3-phosphate (18:0) => CoA + phosphatidate (1-18:0, 2-16:1)  (endoplasmic reticulum membrane)
   Genes: ALE1 [YOR175C]
   Evidence: PMID 22345606

16. glycerol-3-phosphate acyltransferase (18:1), ER membrane, EC 2.3.1.15, 2.3.1.42
   2 H+ + oleoyl-CoA + glycerol 3-phosphate => CoA + 1-acyl-sn-glycerol 3-phosphate (18:1)  (endoplasmic reticulum membrane)
   Genes: GPT2 [YKR067W]
   Evidence: PMID 22345606
   Note: model.S(1281,1003) curated (PR #222)

17. dihydroxyacetone phosphate acyltransferase (16:0), ER membrane, EC 2.3.1.15, 2.3.1.42
   2 H+ + palmitoyl-CoA + dihydroxyacetone phosphate => CoA + acylglycerone phosphate (16:0)  (endoplasmic reticulum membrane)
   Genes: SCT1 [YBL011W] or GPT2 [YKR067W]
   Evidence: PMID 22345606
   Note: model.S(1281,1004) curated (PR #222)

18. dihydroxyacetone phosphate acyltransferase (16:1), ER membrane, EC 2.3.1.15, 2.3.1.42
   2 H+ + palmitoleoyl-CoA(4-) + dihydroxyacetone phosphate => CoA + acylglycerone phosphate (16:1)  (endoplasmic reticulum membrane)
   Genes: SCT1 [YBL011W] or GPT2 [YKR067W]
   Evidence: PMID 22345606
   Note: model.S(1281,1005) curated (PR #222)

19. dihydroxyacetone phosphate acyltransferase (18:0), ER membrane, EC 2.3.1.15, 2.3.1.42
   2 H+ + stearoyl-CoA + dihydroxyacetone phosphate => CoA + acylglycerone phosphate (18:0)  (endoplasmic reticulum membrane)
   Genes: GPT2 [YKR067W]
   Evidence: PMID 22345606
   Note: model.S(1281,1006) curated (PR #222)

20. dihydroxyacetone phosphate acyltransferase (18:1), ER membrane, EC 2.3.1.15, 2.3.1.42
   2 H+ + oleoyl-CoA + dihydroxyacetone phosphate => CoA + acylglycerone phosphate (18:1)  (endoplasmic reticulum membrane)
   Genes: GPT2 [YKR067W]
   Evidence: PMID 22345606
   Note: model.S(1281,1007) curated (PR #222)

21. glycerol-3-phosphate acyltransferase (16:0), lipid particle, EC 2.3.1.15, 2.3.1.42
   glycerol 3-phosphate [lipid particle] + 2 H+ [endoplasmic reticulum membrane] + palmitoyl-CoA [lipid particle] => CoA [lipid particle] + 1-acyl-sn-glycerol 3-phosphate (16:0) [lipid particle]
   Genes: GPT2 [YKR067W]
   Evidence: PMID 22345606
   Note: model.S(1281,1008) curated (PR #222)

22. 1-acyl-sn-glycerol-3-phosphate acyltransferase (1-16:0, 2-18:1), lipid particle, EC 2.3.1.51, 3.1.1.3
   oleoyl-CoA + 1-acyl-sn-glycerol 3-phosphate (16:0) => CoA + phosphatidate (1-16:0, 2-18:1)  (lipid particle)
   Genes: SLC1 [YDL052C] or TGL4 [YKR089C] or TGL5 [YOR081C]
   Evidence: PMID 22345606

23. glycerol-3-phosphate acyltransferase (16:1), lipid particle, EC 2.3.1.15, 2.3.1.42
   glycerol 3-phosphate [lipid particle] + 2 H+ [endoplasmic reticulum membrane] + palmitoleoyl-CoA(4-) [lipid particle] => CoA [lipid particle] + 1-acyl-sn-glycerol 3-phosphate (16:1) [lipid particle]
   Genes: GPT2 [YKR067W]
   Evidence: PMID 22345606
   Note: model.S(1281,1009) curated (PR #222)

24. 1-acyl-sn-glycerol-3-phosphate acyltransferase (1-16:1, 2-18:1), lipid particle, EC 2.3.1.51, 3.1.1.3
   oleoyl-CoA + 1-acyl-sn-glycerol 3-phosphate (16:1) => CoA + phosphatidate (1-16:1, 2-18:1)  (lipid particle)
   Genes: SLC1 [YDL052C] or TGL4 [YKR089C] or TGL5 [YOR081C]
   Evidence: PMID 22345606

25. glycerol-3-phosphate acyltransferase (18:0), lipid particle, EC 2.3.1.15, 2.3.1.42
   glycerol 3-phosphate [lipid particle] + 2 H+ [endoplasmic reticulum membrane] + stearoyl-CoA [lipid particle] => CoA [lipid particle] + 1-acyl-sn-glycerol 3-phosphate (18:0) [lipid particle]
   Genes: GPT2 [YKR067W]
   Evidence: PMID 22345606
   Note: model.S(1281,1010) curated (PR #222)

26. 1-acyl-sn-glycerol-3-phosphate acyltransferase (1-18:0, 2-18:1), lipid particle, EC 2.3.1.51, 3.1.1.3
   oleoyl-CoA + 1-acyl-sn-glycerol 3-phosphate (18:0) => CoA + phosphatidate (1-18:0, 2-18:1)  (lipid particle)
   Genes: SLC1 [YDL052C] or TGL4 [YKR089C] or TGL5 [YOR081C]
   Evidence: PMID 22345606

27. glycerol-3-phosphate acyltransferase (18:1), lipid particle, EC 2.3.1.15, 2.3.1.42
   glycerol 3-phosphate [lipid particle] + 2 H+ [endoplasmic reticulum membrane] + oleoyl-CoA [lipid particle] => CoA [lipid particle] + 1-acyl-sn-glycerol 3-phosphate (18:1) [lipid particle]
   Genes: GPT2 [YKR067W]
   Evidence: PMID 22345606
   Note: model.S(1281,1011) curated (PR #222)

28. 1-acyl-sn-glycerol-3-phosphate acyltransferase (1-18:1, 2-18:1), lipid particle, EC 2.3.1.51, 3.1.1.3
   oleoyl-CoA + 1-acyl-sn-glycerol 3-phosphate (18:1) => CoA + phosphatidate (1-18:1, 2-18:1)  (lipid particle)
   Genes: SLC1 [YDL052C] or TGL4 [YKR089C] or TGL5 [YOR081C]
   Evidence: PMID 22345606

29. dihydroxyacetone phosphate acyltransferase (16:0), lipid particle, EC 2.3.1.15, 2.3.1.42
   dihydroxyacetone phosphate + 2 H+ + palmitoyl-CoA => CoA + acylglycerone phosphate (16:0)  (lipid particle)
   Genes: GPT2 [YKR067W]
   Evidence: PMID 22345606
   Note: model.S(605,1012) curated (PR #222)

30. dihydroxyacetone phosphate acyltransferase (16:1), lipid particle, EC 2.3.1.15, 2.3.1.42
   dihydroxyacetone phosphate + 2 H+ + palmitoleoyl-CoA(4-) => CoA + acylglycerone phosphate (16:1)  (lipid particle)
   Genes: GPT2 [YKR067W]
   Evidence: PMID 22345606
   Note: model.S(605,1013) curated (PR #222)

31. dihydroxyacetone phosphate acyltransferase (18:0), lipid particle, EC 2.3.1.15, 2.3.1.42
   dihydroxyacetone phosphate + 2 H+ + stearoyl-CoA => CoA + acylglycerone phosphate (18:0)  (lipid particle)
   Genes: GPT2 [YKR067W]
   Evidence: PMID 22345606
   Note: model.S(605,1014) curated (PR #222)

32. dihydroxyacetone phosphate acyltransferase (18:1), lipid particle, EC 2.3.1.15, 2.3.1.42
   dihydroxyacetone phosphate + 2 H+ + oleoyl-CoA => CoA + acylglycerone phosphate (18:1)  (lipid particle)
   Genes: GPT2 [YKR067W]
   Evidence: PMID 22345606
   Note: model.S(605,1015) curated (PR #222)

33. PA phosphatase (1-18:0, 2-18:1), ER membrane, EC 3.1.3.4
   H2O + phosphatidate (1-18:0, 2-18:1) => 2 H+ + phosphate + diglyceride (1-18:0, 2-18:1)  (endoplasmic reticulum membrane)
   Genes: PAH1 [YMR165C]
   Evidence: PMID 22345606
   Note: model.S(1281,1041) curated (PR #222)

34. diacylglycerol acyltransferase (1-18:0, 2-18:1, 3-16:0), ER membrane, EC 2.3.1.20, 2.3.1.22, 2.3.1.26
   palmitoyl-CoA + diglyceride (1-18:0, 2-18:1) => CoA + triglyceride (1-18:0, 2-18:1, 3-16:0)  (endoplasmic reticulum membrane)
   Genes: ARE1 [YCR048W] or ARE2 [YNR019W] or DGA1 [YOR245C]
   Evidence: PMID 22345606

35. diacylglycerol acyltransferase (1-18:0, 2-18:1, 3-16:1), ER membrane, EC 2.3.1.20, 2.3.1.22, 2.3.1.26
   palmitoleoyl-CoA(4-) + diglyceride (1-18:0, 2-18:1) => CoA + triglyceride (1-18:0, 2-18:1, 3-16:1)  (endoplasmic reticulum membrane)
   Genes: ARE1 [YCR048W] or ARE2 [YNR019W] or DGA1 [YOR245C]
   Evidence: PMID 22345606

36. diacylglycerol acyltransferase (1-18:0, 2-18:1, 3-18:0), ER membrane, EC 2.3.1.20, 2.3.1.22, 2.3.1.26
   stearoyl-CoA + diglyceride (1-18:0, 2-18:1) => CoA + triglyceride (1-18:0, 2-18:1, 3-18:0)  (endoplasmic reticulum membrane)
   Genes: ARE1 [YCR048W] or ARE2 [YNR019W] or DGA1 [YOR245C]
   Evidence: PMID 22345606

37. diacylglycerol acyltransferase (1-18:0, 2-18:1, 3-18:1), ER membrane, EC 2.3.1.20, 2.3.1.22, 2.3.1.26
   oleoyl-CoA + diglyceride (1-18:0, 2-18:1) => CoA + triglyceride (1-18:0, 2-18:1, 3-18:1)  (endoplasmic reticulum membrane)
   Genes: ARE1 [YCR048W] or ARE2 [YNR019W] or DGA1 [YOR245C]
   Evidence: PMID 22345606

38. diacylglycerol acyltransferase (1-16:0, 2-16:1, 3-16:0), ER membrane, EC 2.3.1.20, 2.3.1.22, 2.3.1.26
   palmitoyl-CoA + diglyceride (1-16:0, 2-16:1) => CoA + triglyceride (1-16:0, 2-16:1, 3-16:0)  (endoplasmic reticulum membrane)
   Genes: ARE1 [YCR048W] or ARE2 [YNR019W] or DGA1 [YOR245C]
   Evidence: PMID 22345606

39. diacylglycerol acyltransferase (1-16:0, 2-18:1, 3-16:0), ER membrane, EC 2.3.1.20, 2.3.1.22, 2.3.1.26
   palmitoyl-CoA + diglyceride (1-16:0, 2-18:1) => CoA + triglyceride (1-16:0, 2-18:1, 3-16:0)  (endoplasmic reticulum membrane)
   Genes: ARE1 [YCR048W] or ARE2 [YNR019W] or DGA1 [YOR245C]
   Evidence: PMID 22345606

40. diacylglycerol acyltransferase (1-16:1, 2-18:1, 3-16:0), ER membrane, EC 2.3.1.20, 2.3.1.22, 2.3.1.26
   palmitoyl-CoA + diglyceride (1-16:1, 2-18:1) => CoA + triglyceride (1-16:1, 2-18:1, 3-16:0)  (endoplasmic reticulum membrane)
   Genes: ARE1 [YCR048W] or ARE2 [YNR019W] or DGA1 [YOR245C]
   Evidence: PMID 22345606

41. diacylglycerol acyltransferase (1-18:0, 2-16:1, 3-16:0), ER membrane, EC 2.3.1.20, 2.3.1.22, 2.3.1.26
   palmitoyl-CoA + diglyceride (1-18:0, 2-16:1) => CoA + triglyceride (1-18:0, 2-16:1, 3-16:0)  (endoplasmic reticulum membrane)
   Genes: ARE1 [YCR048W] or ARE2 [YNR019W] or DGA1 [YOR245C]
   Evidence: PMID 22345606

42. diacylglycerol acyltransferase (1-18:1, 2-16:1, 3-16:0), ER membrane, EC 2.3.1.20, 2.3.1.22, 2.3.1.26
   palmitoyl-CoA + diglyceride (1-18:1, 2-16:1) => CoA + triglyceride (1-18:1, 2-16:1, 3-16:0)  (endoplasmic reticulum membrane)
   Genes: ARE1 [YCR048W] or ARE2 [YNR019W] or DGA1 [YOR245C]
   Evidence: PMID 22345606

43. diacylglycerol acyltransferase (1-18:1, 2-18:1, 3-16:0), ER membrane, EC 2.3.1.20, 2.3.1.22, 2.3.1.26
   palmitoyl-CoA + diglyceride (1-18:1, 2-18:1) => CoA + triglyceride (1-18:1, 2-18:1, 3-16:0)  (endoplasmic reticulum membrane)
   Genes: ARE1 [YCR048W] or ARE2 [YNR019W] or DGA1 [YOR245C]
   Evidence: PMID 22345606

44. diacylglycerol acyltransferase (1-16:0, 2-16:1, 3-16:1), ER membrane, EC 2.3.1.20, 2.3.1.22, 2.3.1.26
   palmitoleoyl-CoA(4-) + diglyceride (1-16:0, 2-16:1) => CoA + triglyceride (1-16:0, 2-16:1, 3-16:1)  (endoplasmic reticulum membrane)
   Genes: ARE1 [YCR048W] or ARE2 [YNR019W] or DGA1 [YOR245C]
   Evidence: PMID 22345606

45. PE (1-18:1, 2-16:1) diacylglycerol (1-16:0, 2-16:1) acyltransferase, ER membrane, EC 2.3.1.158
   diglyceride (1-16:0, 2-16:1) + phosphatidylethanolamine (1-18:1, 2-16:1) <=> triglyceride (1-16:0, 2-16:1, 3-16:1) + 1-acylglycerophosphoethanolamine (18:1)  (endoplasmic reticulum membrane)
   Genes: LRO1 [YNR008W]
   Evidence: PMID 22345606

46. PE (1-18:1, 2-18:1) diacylglycerol (1-16:0, 2-16:1) acyltransferase, ER membrane, EC 2.3.1.158
   diglyceride (1-16:0, 2-16:1) + phosphatidylethanolamine (1-18:1, 2-18:1) <=> triglyceride (1-16:0, 2-16:1, 3-18:1) + 1-acylglycerophosphoethanolamine (18:1)  (endoplasmic reticulum membrane)
   Genes: LRO1 [YNR008W]
   Evidence: PMID 22345606

47. diacylglycerol acyltransferase (1-16:0, 2-18:1, 3-16:1), ER membrane, EC 2.3.1.20, 2.3.1.22, 2.3.1.26
   palmitoleoyl-CoA(4-) + diglyceride (1-16:0, 2-18:1) => CoA + triglyceride (1-16:0, 2-18:1, 3-16:1)  (endoplasmic reticulum membrane)
   Genes: ARE1 [YCR048W] or ARE2 [YNR019W] or DGA1 [YOR245C]
   Evidence: PMID 22345606

48. diacylglycerol acyltransferase (1-16:1, 2-18:1, 3-16:1), ER membrane, EC 2.3.1.20, 2.3.1.22, 2.3.1.26
   palmitoleoyl-CoA(4-) + diglyceride (1-16:1, 2-18:1) => CoA + triglyceride (1-16:1, 2-18:1, 3-16:1)  (endoplasmic reticulum membrane)
   Genes: ARE1 [YCR048W] or ARE2 [YNR019W] or DGA1 [YOR245C]
   Evidence: PMID 22345606

49. diacylglycerol acyltransferase (1-18:0, 2-16:1, 3-16:1), ER membrane, EC 2.3.1.20, 2.3.1.22, 2.3.1.26
   palmitoleoyl-CoA(4-) + diglyceride (1-18:0, 2-16:1) => CoA + triglyceride (1-18:0, 2-16:1, 3-16:1)  (endoplasmic reticulum membrane)
   Genes: ARE1 [YCR048W] or ARE2 [YNR019W] or DGA1 [YOR245C]
   Evidence: PMID 22345606

50. diacylglycerol acyltransferase (1-18:1, 2-16:1, 3-16:1), ER membrane, EC 2.3.1.20, 2.3.1.22, 2.3.1.26
   palmitoleoyl-CoA(4-) + diglyceride (1-18:1, 2-16:1) => CoA + triglyceride (1-18:1, 2-16:1, 3-16:1)  (endoplasmic reticulum membrane)
   Genes: ARE1 [YCR048W] or ARE2 [YNR019W] or DGA1 [YOR245C]
   Evidence: PMID 22345606

51. diacylglycerol acyltransferase (1-18:1, 2-18:1, 3-16:1), ER membrane, EC 2.3.1.20, 2.3.1.22, 2.3.1.26
   palmitoleoyl-CoA(4-) + diglyceride (1-18:1, 2-18:1) => CoA + triglyceride (1-18:1, 2-18:1, 3-16:1)  (endoplasmic reticulum membrane)
   Genes: ARE1 [YCR048W] or ARE2 [YNR019W] or DGA1 [YOR245C]
   Evidence: PMID 22345606

52. diacylglycerol acyltransferase (1-16:0, 2-16:1, 3-18:0), ER membrane, EC 2.3.1.20, 2.3.1.22, 2.3.1.26
   stearoyl-CoA + diglyceride (1-16:0, 2-16:1) => CoA + triglyceride (1-16:0, 2-16:1, 3-18:0)  (endoplasmic reticulum membrane)
   Genes: ARE1 [YCR048W] or ARE2 [YNR019W] or DGA1 [YOR245C]
   Evidence: PMID 22345606

53. diacylglycerol acyltransferase (1-16:0, 2-18:1, 3-18:0), ER membrane, EC 2.3.1.20, 2.3.1.22, 2.3.1.26
   stearoyl-CoA + diglyceride (1-16:0, 2-18:1) => CoA + triglyceride (1-16:0, 2-18:1, 3-18:0)  (endoplasmic reticulum membrane)
   Genes: ARE1 [YCR048W] or ARE2 [YNR019W] or DGA1 [YOR245C]
   Evidence: PMID 22345606

54. diacylglycerol acyltransferase (1-16:1, 2-18:1, 3-18:0), ER membrane, EC 2.3.1.20, 2.3.1.22, 2.3.1.26
   stearoyl-CoA + diglyceride (1-16:1, 2-18:1) => CoA + triglyceride (1-16:1, 2-18:1, 3-18:0)  (endoplasmic reticulum membrane)
   Genes: ARE1 [YCR048W] or ARE2 [YNR019W] or DGA1 [YOR245C]
   Evidence: PMID 22345606

55. diacylglycerol acyltransferase (1-18:0, 2-16:1, 3-18:0), ER membrane, EC 2.3.1.20, 2.3.1.22, 2.3.1.26
   stearoyl-CoA + diglyceride (1-18:0, 2-16:1) => CoA + triglyceride (1-18:0, 2-16:1, 3-18:0)  (endoplasmic reticulum membrane)
   Genes: ARE1 [YCR048W] or ARE2 [YNR019W] or DGA1 [YOR245C]
   Evidence: PMID 22345606

56. diacylglycerol acyltransferase (1-18:1, 2-16:1, 3-18:0), ER membrane, EC 2.3.1.20, 2.3.1.22, 2.3.1.26
   stearoyl-CoA + diglyceride (1-18:1, 2-16:1) => CoA + triglyceride (1-18:1, 2-16:1, 3-18:0)  (endoplasmic reticulum membrane)
   Genes: ARE1 [YCR048W] or ARE2 [YNR019W] or DGA1 [YOR245C]
   Evidence: PMID 22345606

57. diacylglycerol acyltransferase (1-18:1, 2-18:1, 3-18:0), ER membrane, EC 2.3.1.20, 2.3.1.22, 2.3.1.26
   stearoyl-CoA + diglyceride (1-18:1, 2-18:1) => CoA + triglyceride (1-18:1, 2-18:1, 3-18:0)  (endoplasmic reticulum membrane)
   Genes: ARE1 [YCR048W] or ARE2 [YNR019W] or DGA1 [YOR245C]
   Evidence: PMID 22345606

58. diacylglycerol acyltransferase (1-16:0, 2-16:1, 3-18:1), ER membrane, EC 2.3.1.20, 2.3.1.22, 2.3.1.26
   oleoyl-CoA + diglyceride (1-16:0, 2-16:1) => CoA + triglyceride (1-16:0, 2-16:1, 3-18:1)  (endoplasmic reticulum membrane)
   Genes: ARE1 [YCR048W] or ARE2 [YNR019W] or DGA1 [YOR245C]
   Evidence: PMID 22345606

59. diacylglycerol acyltransferase (1-16:0, 2-18:1, 3-18:1), ER membrane, EC 2.3.1.20, 2.3.1.22, 2.3.1.26
   oleoyl-CoA + diglyceride (1-16:0, 2-18:1) => CoA + triglyceride (1-16:0, 2-18:1, 3-18:1)  (endoplasmic reticulum membrane)
   Genes: ARE1 [YCR048W] or ARE2 [YNR019W] or DGA1 [YOR245C]
   Evidence: PMID 22345606

60. diacylglycerol acyltransferase (1-16:1, 2-18:1, 3-18:1), ER membrane, EC 2.3.1.20, 2.3.1.22, 2.3.1.26
   oleoyl-CoA + diglyceride (1-16:1, 2-18:1) => CoA + triglyceride (1-16:1, 2-18:1, 3-18:1)  (endoplasmic reticulum membrane)
   Genes: ARE1 [YCR048W] or ARE2 [YNR019W] or DGA1 [YOR245C]
   Evidence: PMID 22345606

61. diacylglycerol acyltransferase (1-18:0, 2-16:1, 3-18:1), ER membrane, EC 2.3.1.20, 2.3.1.22, 2.3.1.26
   oleoyl-CoA + diglyceride (1-18:0, 2-16:1) => CoA + triglyceride (1-18:0, 2-16:1, 3-18:1)  (endoplasmic reticulum membrane)
   Genes: ARE1 [YCR048W] or ARE2 [YNR019W] or DGA1 [YOR245C]
   Evidence: PMID 22345606

Subsystem: Glycerolipid metabolism